eciML1515-basic (HanhanXioyoge/ECOMAP): Methylglyoxal Metabolism
Organism: Escherichia coli str. K-12 substr. MG1655
9 reactions and 10 genes.
The model file names no subsystems; reactions are grouped by the subsystem or pathway that their identifiers have in BiGG, VMH, KEGG or MetaCyc, so a group may be only a fragment of its pathway.

1. Aminoacetone:oxygen oxidoreductase(deaminating)(flavin-containing), EC 1.4.3.4, 1.4.3.21, 1.4.3.6
   Aminoacetone + H2O + O2 => Hydrogen peroxide + Methylglyoxal + Ammonium  (cytosol)

2. Aldose reductase (methylglyoxal), EC 1.1.1.-
   H+ + Methylglyoxal + NADPH + 2.32635 prot_pool => Acetol cytosol + NADP+  (cytosol)
   Genes: dkgA or dkgB or yeaE or gpr

3. Aldose reductase (methylglyoxal) (nadh)
   H+ + Methylglyoxal + NADH + 0.642764 prot_pool => Acetol cytosol + NAD+  (cytosol)
   Genes: ydjG

4. Glyoxalase III, EC 4.2.1.130
   H2O + Methylglyoxal + 6.05866 prot_pool => H+ + D-Lactate  (cytosol)
   Genes: hchA

5. D-Lactaldehyde:NAD+ 1-oxidoreductase, EC 1.1.1.79, 1.1.1.78
   H+ + Methylglyoxal + NADH + 1.76284 prot_pool => D-Lactaldehyde + NAD+  (cytosol)
   Genes: gldA

6. L-Lactaldehyde:NADP+ 1-oxidoreductase, EC 1.1.1.283, 1.2.1.49
   H+ + Methylglyoxal + NADPH => L-Lactaldehyde + NADP+  (cytosol)

7. Lactoylglutathione lyase, EC 4.4.1.5
   Reduced glutathione + Methylglyoxal + 0.00227717 prot_pool => (R)-S-Lactoylglutathione  (cytosol)
   Genes: gloA

8. Hydroxyacylglutathione hydrolase, EC 3.1.2.6
   H2O + (R)-S-Lactoylglutathione + 0.149025 prot_pool => Reduced glutathione + H+ + D-Lactate  (cytosol)
   Genes: gloB

9. Methylglyoxal synthase, EC 4.2.3.3
   Dihydroxyacetone phosphate + 0.0241638 prot_pool => Methylglyoxal + Phosphate  (cytosol)
   Genes: mgsA

Genes: dkgA, dkgB, yeaE, gpr, ydjG, gloB, hchA, gldA, gloA, mgsA